Organism: Mus musculus
Category: Metabolic

Summary
A triglyceride (TG, triacylglycerol, TAG, or triacylglyceride) is an ester derived from glycerol and three fatty acids. Triglycerides are the main constituents of body fat in humans and other animals, as well as vegetable fat. They are also present in the blood to enable the bidirectional transference of adipose fat and blood glucose from the liver, and are a major component of human skin oils (Wikipedia). De novo biosynthesis of triglycerides is also known as the phosphatidic acid pathway, and it is mainly associated with the liver and adipose tissue. All membrane-localized enzymes are coloured dark green in the image. First, dihydroxyacetone phosphate (or glycerone phosphate) from glycolysis is used by the cytosolic enzyme glycerol-3-phosphate dehydrogenase [NAD(+)] to synthesize sn-glycerol 3-phosphate. Second, the mitochondrial outer membrane enzyme glycerol-3-phosphate acyltransferase esterifies an acyl-group to the sn-1 position of sn-glycerol 3-phosphate to form 1-acyl-sn-glycerol 3-phosphate (lysophosphatidic acid or LPA). The next three steps are localized to the endoplasmic reticulum membrane. The enzyme 1-acyl-sn-glycerol-3-phosphate acyltransferase converts LPA into phosphatidic acid (1,2-diacyl-sn-glycerol 3-phosphate) by esterifying an acyl-group to the sn-2 position of the glycerol backbone. Next, magnesium-dependent phosphatidate phosphatase catalyzes the conversion of phosphatidic acid into diacylglycerol. Last, the enzyme diacylglycerol O-acyltransferase synthesizes triacylglycerol from diacylglycerol and a fatty acyl-CoA.

Proteins
Diacylglycerol O-acyltransferase 1 (Dgat1, Q9Z2A7); Glycerol-3-phosphate acyltransferase 1, mitochondrial (Gpam, Q61586); Phosphatidate phosphatase LPIN1 (Lpin1, Q91ZP3); 1-acyl-sn-glycerol-3-phosphate acyltransferase beta (Agpat2, Q8K3K7); Glycerol-3-phosphate dehydrogenase [NAD(+)], cytoplasmic (Gpd1, P13707)

Metabolites
Coenzyme A; DG(18:2(9Z,12Z)/18:3(9Z,12Z,15Z)/0:0); Dihydroxyacetone phosphate; Erucoyl-CoA; Glycerol 3-phosphate; Hydrogen Ion; LPA(18:2(9Z,12Z)/0:0); Linoleoyl-CoA; NAD; NADH; PA(18:2(9Z,12Z)/18:3(9Z,12Z,15Z)); Phosphate; TG(18:2(9Z,12Z)/18:3(9Z,12Z,15Z)/22:1(13Z)); Water; alpha-Linolenoyl-CoA

Reactions and transport
1. NADH + Dihydroxyacetone phosphate + Hydrogen Ion => NAD + Glycerol 3-phosphate; catalysed by Glycerol-3-phosphate dehydrogenase [NAD(+)], cytoplasmic (Gpd1)
2. Linoleoyl-CoA + Glycerol 3-phosphate => Coenzyme A + LPA(18:2(9Z,12Z)/0:0); catalysed by Glycerol-3-phosphate acyltransferase 1, mitochondrial (Gpam)
3. Transport: LPA(18:2(9Z,12Z)/0:0) [Mitochondrial Outer Membrane] => LPA(18:2(9Z,12Z)/0:0) [Endoplasmic Reticulum Membrane]
4. alpha-Linolenoyl-CoA + LPA(18:2(9Z,12Z)/0:0) => Coenzyme A + PA(18:2(9Z,12Z)/18:3(9Z,12Z,15Z)); catalysed by 1-acyl-sn-glycerol-3-phosphate acyltransferase beta (Agpat2)
5. PA(18:2(9Z,12Z)/18:3(9Z,12Z,15Z)) + Water => DG(18:2(9Z,12Z)/18:3(9Z,12Z,15Z)/0:0) + Phosphate; catalysed by Phosphatidate phosphatase LPIN1 (Lpin1)
6. DG(18:2(9Z,12Z)/18:3(9Z,12Z,15Z)/0:0) + Erucoyl-CoA => Coenzyme A + TG(18:2(9Z,12Z)/18:3(9Z,12Z,15Z)/22:1(13Z)); catalysed by Diacylglycerol O-acyltransferase 1 (Dgat1)

Linked pathways
Glycolysis via Dihydroxyacetone phosphate

Pathway: De Novo Triacylglycerol Biosynthesis TG(18:2(9Z,12Z)/18:3(9Z,12Z,15Z)/22:1(13Z)) (SMP0066678, PW067688)